# Carbon fixation in photosynthetic organisms - Lysinibacillus sp. YS11
KEGG pathway lys00710
Organism: Lysinibacillus sp. YS11 (Prokaryotes > Bacteria > Bacilli > Lysinibacillus)
Genes are placed on KEGG's reference pathway by orthology. The organism may not use every step.
Class: Metabolism > Energy metabolism

## Reductive pentose phosphate cycle (Calvin cycle) (module M00165, partly present)
(1) CO2 + D-Ribulose 1,5-bisphosphate => 3-Phospho-D-glycerate. Reaction R00024. No gene is listed for this step.
(2) 3-Phospho-D-glycerate => 3-Phospho-D-glyceroyl phosphate. ATP + 3-Phospho-D-glycerate <=> ADP + 3-Phospho-D-glyceroyl phosphate (R01512, EC 2.7.2.3). Catalysed by phosphoglycerate kinase: pgk (LBYS11_18800).
(3) 3-Phospho-D-glyceroyl phosphate => D-Glyceraldehyde 3-phosphate. D-Glyceraldehyde 3-phosphate + Orthophosphate + NAD+ <=> 3-Phospho-D-glyceroyl phosphate + NADH + H+ (R01061, EC 1.2.1.12, 1.2.1.59). Catalysed by glyceraldehyde 3-phosphate dehydrogenase (phosphorylating): gap (LBYS11_18805); glyceraldehyde-3-phosphate dehydrogenase (NAD(P)+) (phosphorylating): LBYS11_16900. Alternatively: D-Glyceraldehyde 3-phosphate + Orthophosphate + NADP+ <=> 3-Phospho-D-glyceroyl phosphate + NADPH + H+ (R01063, EC 1.2.1.59). Catalysed by glyceraldehyde-3-phosphate dehydrogenase (NAD(P)+) (phosphorylating): LBYS11_16900.
(4) D-Glyceraldehyde 3-phosphate <=> Glycerone phosphate (R01015, EC 5.3.1.1). Catalysed by triosephosphate isomerase (TIM): LBYS11_18795.
(5) D-Glyceraldehyde 3-phosphate + Glycerone phosphate => D-Fructose 1,6-bisphosphate. D-Fructose 1,6-bisphosphate <=> Glycerone phosphate + D-Glyceraldehyde 3-phosphate (R01068, EC 4.1.2.13). Catalysed by fructose-bisphosphate aldolase, class II: fba (LBYS11_02730).
(6) D-Fructose 1,6-bisphosphate => D-Fructose 6-phosphate. D-Fructose 1,6-bisphosphate + H2O <=> D-Fructose 6-phosphate + Orthophosphate (R00762, EC 3.1.3.11). Catalysed by fructose-1,6-bisphosphatase II: glpX (LBYS11_02745).
(7) D-Fructose 6-phosphate + D-Glyceraldehyde 3-phosphate <=> D-Erythrose 4-phosphate + D-Xylulose 5-phosphate (R01067, EC 2.2.1.1). Catalysed by transketolase: tkt (LBYS11_05825).
(8) D-Erythrose 4-phosphate + Glycerone phosphate => Sedoheptulose 1,7-bisphosphate. Sedoheptulose 1,7-bisphosphate <=> Glycerone phosphate + D-Erythrose 4-phosphate (R01829, EC 4.1.2.13). Catalysed by fructose-bisphosphate aldolase, class II: fba.
(9) From the product of step 7: D-Erythrose 4-phosphate + D-Fructose 6-phosphate => Sedoheptulose 7-phosphate + D-Glyceraldehyde 3-phosphate. Sedoheptulose 7-phosphate + D-Glyceraldehyde 3-phosphate <=> D-Erythrose 4-phosphate + D-Fructose 6-phosphate (R08575, EC 2.2.1.2). Catalysed by transaldolase: fsa (LBYS11_02735).
(10) From the product of step 8: Sedoheptulose 1,7-bisphosphate => Sedoheptulose 7-phosphate. Reaction R01845. No gene is listed for this step.
(11) Sedoheptulose 7-phosphate + D-Glyceraldehyde 3-phosphate <=> D-Ribose 5-phosphate + D-Xylulose 5-phosphate (R01641, EC 2.2.1.1). Catalysed by transketolase: tkt.
(12) D-Ribose 5-phosphate <=> D-Ribulose 5-phosphate (R01056, EC 5.3.1.6). Catalysed by ribose 5-phosphate isomerase B: rpiB (LBYS11_02830).
(13) From the product of step 11: D-Xylulose 5-phosphate => D-Ribulose 5-phosphate. D-Ribulose 5-phosphate <=> D-Xylulose 5-phosphate (R01529, EC 5.1.3.1). Catalysed by ribulose-phosphate 3-epimerase: LBYS11_04735.
(14) D-Ribulose 5-phosphate => D-Ribulose 1,5-bisphosphate. Reaction R01523. No gene is listed for this step.

## Further reactions
  Oxaloacetate => (S)-Malate. (S)-Malate + NAD+ <=> Oxaloacetate + NADH + H+ (R00342, EC 1.1.1.37). Catalysed by malate dehydrogenase: mdh (LBYS11_07530), mdh (LBYS11_16965), mdh (LBYS11_08835).
  Oxaloacetate => Phosphoenolpyruvate. ATP + Oxaloacetate <=> ADP + Phosphoenolpyruvate + CO2 (R00341, EC 4.1.1.49). Catalysed by phosphoenolpyruvate carboxykinase (ATP): pckA (LBYS11_17480).
